Cofactor and Prosthetic Group Biosynthesis in Fimbriimonas ginsengisoli Gsoil 348
Subsystem of KBase model GCF_000724625.1, a genome-scale metabolic model of Fimbriimonas ginsengisoli Gsoil 348. It holds 4 reactions and 6 genes.
The model file names no subsystems; reactions are grouped by the subsystem or pathway that their identifiers have in BiGG, VMH, KEGG or MetaCyc, so a group may be only a fragment of its pathway.

1. 2C-methyl-D-erythritol 2,4 cyclodiphosphate dehydratase (rxn05293_c0)
   NADH + H+ + 2-C-methyl-D-erythritol2-4-cyclodiphosphate => H2O + NAD + 1-Hydroxy-2-methyl-2-butenyl 4-diphosphate  (cytosol)
   Genes: OP10G_RS22280

2. thiazole phosphate synthesis (rxn09310_c0)
   ATP + L-Tyrosine + L-Cysteine + 1-deoxy-D-xylulose5-phosphate => H2O + CO2 + PPi + AMP + L-Alanine + 2 H+ + 4-Methyl-5--2-phosphoethyl-thiazole + 4-Hydroxy-benzylalcohol  (cytosol)
   Genes: OP10G_RS04085 and OP10G_RS19990 and OP10G_RS19610 and OP10G_RS03630 and OP10G_RS07485

3. S-adenosylmethione:2-demethylmenaquinone methyltransferase (rxn10094_c0)
   S-Adenosyl-L-methionine + 2-Demethylmenaquinone 8 => S-Adenosyl-homocysteine + H+ + Menaquinone 8  (cytosol)

4. 4-amino-2-methyl-5-phosphomethylpyrimidine synthetase (rxn08131_c0)
   H2O + NAD + AIR => NADH + 2 Formate + 4 H+ + 4-Amino-5-phosphomethyl-2-methylpyrimidine  (cytosol)

Genes: OP10G_RS22280, OP10G_RS04085, OP10G_RS19990, OP10G_RS19610, OP10G_RS03630, OP10G_RS07485